Glycine, serine and threonine metabolism in Cellulomonas flavigena (strain ATCC 482 / DSM 20109 / NCIB 8073 / NRS 134)
Subsystem of Path2Models BMID000000140743, a genome-scale metabolic model of Cellulomonas flavigena (strain ATCC 482 / DSM 20109 / NCIB 8073 / NRS 134). It holds 31 reactions and 55 genes.
The model assigns no subsystems; reactions are grouped by the KEGG pathway of their KEGG reaction, so a group may be only a fragment of its pathway. Arrows are two-way because the pipeline did not curate directions.

- H2O + L-cystathionine dizwitterion <=> homocysteine zwitterion + L-serine in the intracellular. L-serine hydro-lyase (adding homocysteine; L-cystathionine-forming) (EC 4.2.1.22), encoded by Cfla_0925 or MetaCyc_GHDJ_938_MONOMER or MetaCyc_GHDJ_1412_MONOMER.
- homocysteine zwitterion + betaine <=> N,N-dimethylglycine zwitterion + L-methionine zwitterion in the intracellular. Trimethylaminoacetate:L-homosysteine S-methyltransferase (EC 2.1.1.5), encoded by Cfla_0105.
- H2O + O-phospho-L-serine <=> L-serine + phosphate in the intracellular. O-phospho-L-serine phosphohydrolase (EC 3.1.3.2, 3.1.3.26, 3.1.3.3, 3.1.3.8), encoded by Cfla_1689 or MetaCyc_GHDJ_1716_MONOMER.
- (6R)-5,10-methylenetetrahydrofolate + H2O + glycine <=> L-serine + (6S)-5,6,7,8-tetrahydrofolate in the intracellular. 5,10-Methylenetetrahydrofolate:glycine hydroxymethyltransferase (EC 2.1.2.1), encoded by Cfla_2501 or Cfla_0094 or MetaCyc_GHDJ_2543_MONOMER.
- NH4(+) + pyruvate <=> L-serine in the intracellular. L-serine ammonia-lyase (EC 4.2.1.13, 4.3.1.15, 4.3.1.17, 4.3.1.19), encoded by Cfla_0939.
- H2O + D-glyceraldehyde 3-phosphate + L-tryptophan zwitterion <=> L-serine + (1S,2R)-1-C-(indol-3-yl)glycerol 3-phosphate(2-) in the intracellular. L-serine hydro-lyase [adding 1-C-(indol-3-yl)glycerol 3-phosphate; L-tryptophan and glyceraldehyde-3-phosphate-forming] (EC 4.2.1.20), encoded by Cfla_1633 or Cfla_1984 or Cfla_1985 or MetaCyc_GHDJ_2018_MONOMER or MetaCyc_GHDJ_1657_MONOMER or MetaCyc_GHDJ_2017_MONOMER.
- H2O + L-cysteine zwitterion <=> H(+) + L-serine + hydrogen sulfide in the intracellular. L-serine hydro-lyase (adding hydrogen sulfide, L-cysteine-forming) (EC 4.2.1.22, 4.4.1.1), encoded by Cfla_0925.
- L-serine + glyoxylate <=> glycine + 3-hydroxypyruvate in the intracellular. L-Serine:glyoxylate aminotransferase (EC 2.6.1.45), encoded by Cfla_2501.
- glycine + acetaldehyde <=> L-allothreonine zwitterion in the intracellular. L-Allothreonine acetaldehyde-lyase (EC 4.1.2.48, 4.1.2.49, 4.1.2.5), encoded by Cfla_1898.
- glycine + acetaldehyde <=> L-threonine zwitterion in the intracellular. L-threonine acetaldehyde-lyase (glycine-forming) (EC 4.1.2.48, 4.1.2.5), encoded by Cfla_1898 or MetaCyc_GHDJ_1929_MONOMER.
- NH4(+) + 2-oxobutanoate <=> L-threonine zwitterion in the intracellular. L-threonine ammonia-lyase (2-oxobutanoate-forming) (EC 4.3.1.19), encoded by Cfla_0939 or MetaCyc_GHDJ_952_MONOMER.
- O-phosphonato-L-homoserine(2-) + H2O <=> L-threonine zwitterion + phosphate in the intracellular. O-phospho-L-homoserine phosphate-lyase (adding water;L-threonine-forming) (EC 4.2.3.1, 4.2.99.2), encoded by Cfla_1056 or MetaCyc_GHDJ_1070_MONOMER.
- 2 H(+) + NADH(2-) + L-2-amino-3-oxobutanoate <=> L-threonine zwitterion + NAD(+) in the intracellular. L-threonine:NAD+ oxidoreductase (EC 1.1.1.103), encoded by MetaCyc_GHDJ_560_MONOMER.
- H2O + betaine aldehyde + NAD(+) <=> 2 H(+) + NADH(2-) + betaine in the intracellular. p-cumic alcohol:NAD+ oxidoreductase (EC 1.2.1.3, 1.2.1.8), encoded by Cfla_1495.
- H2O + betaine aldehyde + NADP(+) <=> 2 H(+) + betaine + NADPH in the intracellular. p-Cumic alcohol:NADP+ oxidoreductase (EC 1.2.1.8), encoded by Cfla_1495.
- H(+) + NADH(2-) + 3-phospho-hydroxypyruvate <=> 3-phospho-D-glycerate + NAD(+) in the intracellular. 3-Phospho-D-glycerate:NAD+ 2-oxidoreductase (EC 1.1.1.95), encoded by Cfla_1571 or MetaCyc_GHDJ_1595_MONOMER.
- 3-phospho-D-glycerate <=> 2-phospho-D-glycerate in the intracellular. 2-Phospho-D-glycerate 2,3-phosphomutase (EC 5.4.2.1, 5.4.2.4), encoded by Cfla_0318 or Cfla_0458 or Cfla_0545 or Cfla_0654 or Cfla_2273 or MetaCyc_GHDJ_115_MONOMER or MetaCyc_GHDJ_322_MONOMER or MetaCyc_GHDJ_462_MONOMER or MetaCyc_GHDJ_552_MONOMER or MetaCyc_GHDJ_1320_MONOMER or MetaCyc_GHDJ_2312_MONOMER or MetaCyc_GHDJ_2781_MONOMER.
- H(+) + 3-phospho-D-glycerate + ADP <=> D-glycerate + ATP in the intracellular. ATP:(R)-glycerate 3-phosphotransferase (EC 2.7.1.31), encoded by Cfla_2085 or MetaCyc_GHDJ_2119_MONOMER.
- H(+) + NADH(2-) + L-aspartate 4-semialdehyde <=> L-homoserine zwitterion + NAD(+) in the intracellular. L-Homoserine:NAD+ oxidoreductase (EC 1.1.1.3), encoded by Cfla_1055.
- H(+) + O-phosphonato-L-homoserine(2-) + ADP <=> ATP + L-homoserine zwitterion in the intracellular. ATP:L-homoserine O-phosphotransferase (EC 2.7.1.39), encoded by Cfla_1057 or MetaCyc_GHDJ_1071_MONOMER.
- H(+) + L-aspartate 4-semialdehyde + NADPH <=> L-homoserine zwitterion + NADP(+) in the intracellular. L-homoserine:NADP+ oxidoreductase (EC 1.1.1.3), encoded by Cfla_1055 or MetaCyc_GHDJ_1069_MONOMER.
- H(+) + 4-phosphonato-L-aspartic acid(2-) + NADPH <=> L-aspartate 4-semialdehyde + NADP(+) + phosphate in the intracellular. L-Aspartate-4-semialdehyde:NADP+ oxidoreductase (phosphorylating) (EC 1.2.1.11), encoded by Cfla_3118 or MetaCyc_GHDJ_3169_MONOMER.
- H(+) + NADH(2-) + lipoylprotein <=> dihydrolipoylprotein + NAD(+) in the intracellular. dihydrolipoylprotein:NAD+ oxidoreductase (EC 1.8.1.4), encoded by Cfla_1032 or Cfla_1337 or Cfla_2100.
- NH4(+) + dihydrolipoylprotein + (6R)-5,10-methylenetetrahydrofolate <=> (6S)-5,6,7,8-tetrahydrofolate + S(8)-aminomethyldihydrolipoylprotein in the intracellular. S-aminomethyldihydrolipoylprotein:(6S)-tetrahydrofolate aminomethyltransferase (ammonia-forming) (EC 2.1.2.10), encoded by Cfla_0094 or Cfla_2501.
- CO(2) + S(8)-aminomethyldihydrolipoylprotein <=> glycine + lipoylprotein in the intracellular. glycine:lipoylprotein oxidoreductase (decarboxylating and acceptor-aminomethylating) (EC 1.4.4.2), encoded by Cfla_0093.
- H2O + glycine + dioxygen <=> NH4(+) + hydrogen peroxide + glyoxylate in the intracellular. glycine:oxygen oxidoreductase (deaminating) (EC 1.4.3.19, 1.4.3.3), encoded by MetaCyc_GHDJ_500_MONOMER.
- NH4(+) + hydrogen peroxide + methylglyoxal <=> ammonioacetone + H2O + dioxygen in the intracellular. aminoacetone:oxygen oxidoreductase(deaminating) (EC 1.4.3.21, 1.4.3.4), no gene assigned.
- H2O + L-cystathionine dizwitterion <=> NH4(+) + 2-oxobutanoate + L-cysteine zwitterion in the intracellular. L-cystathionine cysteine-lyase (deaminating; 2-oxobutanoate-forming) (EC 4.4.1.1), encoded by MetaCyc_GHDJ_1412_MONOMER.
- ATP + L-aspartate(1-) <=> 4-phosphonato-L-aspartic acid(2-) + ADP in the intracellular. ATP:L-aspartate 4-phosphotransferase (EC 2.7.2.4), encoded by Cfla_3119 or MetaCyc_GHDJ_3170_MONOMER.
- 2-oxoglutarate + O-phospho-L-serine <=> 3-phospho-hydroxypyruvate + L-glutamate in the intracellular. 3-Phosphoserine:2-oxoglutarate aminotransferase (EC 2.6.1.52), encoded by Cfla_0771 or MetaCyc_GHDJ_780_MONOMER.
- H(+) + L-2,4-diazaniumylbutyrate <=> CO(2) + propane-1,3-diamine in the intracellular. L-2,4-diaminobutanoate carboxy-lyase (EC 4.1.1.86), encoded by Cfla_0196.